One subsystem of AGORA2 Acinetobacter pittii ANC 4050, a genome-scale metabolic model of Acinetobacter pittii ANC 4050, version 2.01: 17 reactions and 33 genes.

1. N,N-Dimethylformamide amidohydrolase
   DMF|N,N-Dimethylmethanamide|N,N-Dimethylformamide + H2O ⇌ Dimethylamine + Formate  (cytosol)
   Genes: F931_RS08185

2. Formate Dehydrogenase, EC 1.2.1.2
   Formate + NAD+ → CO2 + NADH  (cytosol)
   Genes: F931_RS04310 or F931_RS04315
   Rhea 15988; KEGG R00519; MetaNetX MNXR99475

3. formamidase, EC 3.5.1.49
   Formamide + H2O → Formate + Ammonium  (cytosol)

4. Glycoaldehyde:CO2 ligase, EC 4.1.1.40
   CO2 + glycolaldehyde → H+ + 3-hydroxypyruvate  (cytosol)
   Genes: F931_RS10860 or F931_RS07675 or WP_016140814.1 or F931_RS05610 or WP_000064100.1
   MetaNetX MNXR3013

5. hydroxypyruvate isomerase, EC 5.3.1.22
   3-hydroxypyruvate ⇌ 2-Hydroxy-3-oxopropanoate  (cytosol)
   Genes: F931_RS15390
   MetaNetX MNXR3014

6. tartronate semialdehyde reductase irreversible
   2-Hydroxy-3-oxopropanoate + H+ + NADH → D-glycerate + NAD+  (cytosol)
   Genes: (F931_RS15385 or F931_RS08365) or (F931_RS15385 or F931_RS08365)

7. tartronate semialdehyde reductase, NADP, EC 1.1.1.60
   2-Hydroxy-3-oxopropanoate + H+ + NADPH ⇌ D-glycerate + NADP+  (cytosol)
   Genes: (F931_RS08365 or F931_RS15385) or (F931_RS15385 or F931_RS08365)
   MetaNetX MNXR6034

8. glu-L[c]:ferredoxin oxidoreductase (transaminating), EC 1.4.7.1
   Oxidized ferredoxin + 2 L-glutamate ⇌ 2-Oxoglutarate + Reduced ferredoxin + L-glutamine  (cytosol)
   Genes: 1217691.3.585_5.peg
   MetaNetX MNXR35431

9. Glyoxylate synthase, reversible, EC 2.3.3.9
   CoA + H+ + L-malate ⇌ Acetyl-CoA + glyoxylate + H2O  (cytosol)
   Genes: 1217691.3.1122_45.peg
   MetaNetX MNXR3388

10. Glyoxylate Oxidase
   glyoxylate + H2O + NAD+ → 2 H+ + NADH + oxalate(2-)  (cytosol)
   Genes: F931_RS05310 or F931_RS11280 or F931_RS07980 or F931_RS10880 or F931_RS12865 or F931_RS08195 or F931_RS13065 or F931_RS13705 or F931_RS05055 or F931_RS06605 or WP_031945500.1 or WP_016140617.1
   MetaNetX MNXR100304

11. Glycolate dehydrogenase (NAD), EC 1.1.1.26
   glyoxylate + H+ + NADH → glycolate + NAD+  (cytosol)
   Genes: (F931_RS06005 and F931_RS06005) or F931_RS06005
   MetaNetX MNXR2759

12. Glycolate Dehydrogenase (NADP), EC 1.1.1.79
   glyoxylate + H+ + NADPH → glycolate + NADP+  (cytosol)
   Genes: F931_RS06005 and F931_RS06005
   Rhea 10995; KEGG R00465; MetaNetX MNXR100332

13. Phosphoglycolate Phosphatase, EC 3.1.3.18
   2-phosphonatoglycolate(3-) + H2O → glycolate + phosphate  (cytosol)
   Genes: F931_RS16820 or F931_RS14395 or WP_016142594.1
   MetaNetX MNXR4193

14. (R,R)-tartrate carboxy-lyase (D-glycerate-forming), irreversible
   H+ + L-tartrate → CO2 + D-glycerate  (cytosol)
   Genes: F931_RS14265 and F931_RS14265

15. L(+)-tartrate dehydratase, EC 4.2.1.32
   L-tartrate → H2O + Oxaloacetate  (cytosol)
   Genes: F931_RS12900 or F931_RS12895
   MetaNetX MNXR8544

16. tartrate dehydrogenase, EC 1.1.1.93
   NAD+ + L-tartrate ⇌ H+ + NADH + Oxaloglycolate  (cytosol)
   Genes: (F931_RS14265 and F931_RS14265) or (F931_RS14265 or WP_016142021.1)
   MetaNetX MNXR93883

17. meso-Tartaric acid:NAD+ oxidoreductase, EC 1.1.1.93
   NAD+ + meso-Tartrate ⇌ H+ + NADH + Oxaloglycolate  (cytosol)
   Genes: (F931_RS14265 and F931_RS14265) or (F931_RS14265 or WP_016142021.1)
   MetaNetX MNXR7120

Genes: F931_RS08185, F931_RS04310, F931_RS04315, F931_RS10860, F931_RS07675, WP_016140814.1, F931_RS05610, WP_000064100.1, 1217691.3.585_5.peg, F931_RS05310, F931_RS11280, F931_RS07980, F931_RS10880, F931_RS12865, F931_RS08195, F931_RS13065, F931_RS13705, F931_RS05055, F931_RS06605, WP_031945500.1, WP_016140617.1, 1217691.3.1122_45.peg, F931_RS06005, F931_RS15390, F931_RS16820, F931_RS14395, WP_016142594.1, F931_RS14265, F931_RS12900, F931_RS12895, WP_016142021.1, F931_RS15385, F931_RS08365

Subsystem: Glyoxylate and dicarboxylate metabolism